A KEGG organism pathway
Organism: Archaeoglobus fulgidus DSM 8774 (Prokaryotes > Archaea > Methanobacteriota > Archaeoglobus)
Projected from a reference pathway through KEGG orthologs, so not all of it need apply to this organism.

Reaction sequence 1
Step 1: Pyruvate => (S)-2-Acetolactate. (S)-2-Acetolactate + CO2 <=> 2 Pyruvate (R00226, EC 2.2.1.6). Catalysed by acetolactate synthase I/II/III large subunit: AFULGI_00019710, AFULGI_00020310, AFULGI_00022800; acetolactate synthase I/III small subunit: AFULGI_00019700.
Step 2: (S)-2-Acetolactate <=> 3-Hydroxy-3-methyl-2-oxobutanoic acid (R05071, EC 1.1.1.86). Catalysed by ketol-acid reductoisomerase: AFULGI_00022470.
Step 3: 3-Hydroxy-3-methyl-2-oxobutanoic acid => (R)-2,3-Dihydroxy-3-methylbutanoate. (R)-2,3-Dihydroxy-3-methylbutanoate + NADP+ <=> 3-Hydroxy-3-methyl-2-oxobutanoic acid + NADPH + H+ (R04440, EC 1.1.1.86). Catalysed by ketol-acid reductoisomerase: AFULGI_00022470.
Alternative to steps 2-3: (S)-2-Acetolactate => (R)-2,3-Dihydroxy-3-methylbutanoate. (R)-2,3-Dihydroxy-3-methylbutanoate + NADP+ <=> (S)-2-Acetolactate + NADPH + H+ (R04439, EC 1.1.1.86). Catalysed by ketol-acid reductoisomerase: AFULGI_00022470.
Step 4: (R)-2,3-Dihydroxy-3-methylbutanoate => 3-Methyl-2-oxobutanoic acid. (R)-2,3-Dihydroxy-3-methylbutanoate <=> 3-Methyl-2-oxobutanoic acid + H2O (R04441, EC 4.2.1.9). Catalysed by dihydroxy-acid dehydratase: AFULGI_00011100.
Step 5: 3-Methyl-2-oxobutanoic acid <=> L-Valine. L-Valine + 2-Oxoglutarate <=> 3-Methyl-2-oxobutanoic acid + L-Glutamate (R01214, EC 2.6.1.42). Catalysed by branched-chain amino acid aminotransferase: AFULGI_00010230.
Step 6: New starting compound: 2-Oxobutanoate => (S)-2-Aceto-2-hydroxybutanoate. Pyruvate + 2-Oxobutanoate <=> (S)-2-Aceto-2-hydroxybutanoate + CO2 (R08648, EC 2.2.1.6). Catalysed by acetolactate synthase I/II/III large subunit: AFULGI_00019710, AFULGI_00020310, AFULGI_00022800; acetolactate synthase I/III small subunit: AFULGI_00019700.
Step 7: (S)-2-Aceto-2-hydroxybutanoate <=> (R)-3-Hydroxy-3-methyl-2-oxopentanoate (R05069, EC 1.1.1.86). Catalysed by ketol-acid reductoisomerase: AFULGI_00022470.
Step 8: (R)-3-Hydroxy-3-methyl-2-oxopentanoate => (R)-2,3-Dihydroxy-3-methylpentanoate. (R)-2,3-Dihydroxy-3-methylpentanoate + NADP+ <=> (R)-3-Hydroxy-3-methyl-2-oxopentanoate + NADPH + H+ (R05068, EC 1.1.1.86). Catalysed by ketol-acid reductoisomerase: AFULGI_00022470.
Step 9: (R)-2,3-Dihydroxy-3-methylpentanoate => (S)-3-Methyl-2-oxopentanoic acid. (R)-2,3-Dihydroxy-3-methylpentanoate <=> (S)-3-Methyl-2-oxopentanoic acid + H2O (R05070, EC 4.2.1.9). Catalysed by dihydroxy-acid dehydratase: AFULGI_00011100.
Step 10: (S)-3-Methyl-2-oxopentanoic acid <=> L-Isoleucine. L-Isoleucine + 2-Oxoglutarate <=> (S)-3-Methyl-2-oxopentanoic acid + L-Glutamate (R02199, EC 2.6.1.42). Catalysed by branched-chain amino acid aminotransferase: AFULGI_00010230.

Reaction sequence 2
Step 1: Pyruvate => (R)-2-Methylmalate. Acetyl-CoA + Pyruvate + H2O <=> (R)-2-Methylmalate + CoA (R07399, EC 2.3.3.21). Catalysed by (R)-citramalate synthase: AFULGI_00010470.
Step 2: (R)-2-Methylmalate => 2-Methylmaleate. (R)-2-Methylmalate <=> 2-Methylmaleate + H2O (R03896, EC 4.2.1.35). Catalysed by 3-isopropylmalate/(R)-2-methylmalate dehydratase large subunit: AFULGI_00022230, AFULGI_00024710; 3-isopropylmalate/(R)-2-methylmalate dehydratase small subunit: AFULGI_00007090, AFULGI_00020120.
Step 3: 2-Methylmaleate => D-erythro-3-Methylmalate. 2-Methylmaleate + H2O <=> D-erythro-3-Methylmalate (R03898, EC 4.2.1.35). Catalysed by 3-isopropylmalate/(R)-2-methylmalate dehydratase large subunit: AFULGI_00022230, AFULGI_00024710; 3-isopropylmalate/(R)-2-methylmalate dehydratase small subunit: AFULGI_00007090, AFULGI_00020120.
Step 4: D-erythro-3-Methylmalate => 2-Oxobutanoate. 2-Oxobutanoate + CO2 + NADH + H+ <=> D-erythro-3-Methylmalate + NAD+ (R00994, EC 1.1.1.85). Catalysed by 3-isopropylmalate dehydrogenase: AFULGI_00007080.

Reaction sequence 3
Step 1: 3-Methyl-2-oxobutanoic acid + Acetyl-CoA => alpha-Isopropylmalate. alpha-Isopropylmalate + CoA <=> Acetyl-CoA + 3-Methyl-2-oxobutanoic acid + H2O (R01213, EC 2.3.3.13). Catalysed by 2-isopropylmalate synthase: AFULGI_00002050.
Step 2: alpha-Isopropylmalate => (2R,3S)-3-Isopropylmalate. alpha-Isopropylmalate <=> 2-Isopropylmaleate + H2O (R03968, EC 4.2.1.33). Catalysed by 3-isopropylmalate/(R)-2-methylmalate dehydratase large subunit: AFULGI_00022230, AFULGI_00024710; 3-isopropylmalate/(R)-2-methylmalate dehydratase small subunit: AFULGI_00007090, AFULGI_00020120. Then: (2R,3S)-3-Isopropylmalate <=> 2-Isopropylmaleate + H2O (R04001, EC 4.2.1.33). Catalysed by 3-isopropylmalate/(R)-2-methylmalate dehydratase large subunit: AFULGI_00022230, AFULGI_00024710; 3-isopropylmalate/(R)-2-methylmalate dehydratase small subunit: AFULGI_00007090, AFULGI_00020120.
Step 3: (2R,3S)-3-Isopropylmalate => 4-Methyl-2-oxopentanoate. (2R,3S)-3-Isopropylmalate + NAD+ <=> (2S)-2-Isopropyl-3-oxosuccinate + NADH + H+ (R04426, EC 1.1.1.85). Catalysed by 3-isopropylmalate dehydrogenase: AFULGI_00007080. Then: 4-Methyl-2-oxopentanoate + CO2 <=> (2S)-2-Isopropyl-3-oxosuccinate (R01652). Non-enzymatic.

Reaction sequence 4 (genes listed for only part of it)
Step 1: L-Glutamate => N-Acetyl-L-glutamate. Acetyl-CoA + L-Glutamate <=> CoA + N-Acetyl-L-glutamate (R00259, EC 2.3.1.1). Catalysed by glutamate N-acetyltransferase / amino-acid N-acetyltransferase: AFULGI_00012460.
Step 2: N-Acetyl-L-glutamate => N-Acetyl-L-glutamate 5-phosphate. ATP + N-Acetyl-L-glutamate <=> ADP + N-Acetyl-L-glutamate 5-phosphate (R02649, EC 2.7.2.8). Catalysed by acetylglutamate kinase: AFULGI_00013880.
Step 3: N-Acetyl-L-glutamate 5-phosphate => N-Acetyl-L-glutamate 5-semialdehyde. Reaction R03443. No gene is listed for this step.
Step 4: N-Acetyl-L-glutamate 5-semialdehyde => N-Acetylornithine. N-Acetylornithine + 2-Oxoglutarate <=> N-Acetyl-L-glutamate 5-semialdehyde + L-Glutamate (R02283, EC 2.6.1.11). Catalysed by acetylornithine/N-succinyldiaminopimelate aminotransferase: AFULGI_00000750.
Step 5: N-Acetylornithine => L-Ornithine. N-Acetylornithine + H2O <=> Acetate + L-Ornithine (R00669, EC 3.5.1.16). Catalysed by acetylornithine deacetylase: AFULGI_00005310. Alternatively: N-Acetylornithine + L-Glutamate <=> L-Ornithine + N-Acetyl-L-glutamate (R02282, EC 2.3.1.35). Catalysed by glutamate N-acetyltransferase / amino-acid N-acetyltransferase: AFULGI_00012460.

Reaction sequence 5 (genes listed for only part of it)
Step 1: Oxaloacetate + Acetyl-CoA => Citrate. Citrate + CoA <=> Acetyl-CoA + H2O + Oxaloacetate (R00351, EC 2.3.3.1, 2.3.3.5). Catalysed by citrate synthase: AFULGI_00014520.
Step 2: Citrate => Isocitrate. Reaction R01325 then R01900 or R01324. No gene is listed for this step.
Step 3: Isocitrate => 2-Oxoglutarate. Isocitrate + NADP+ <=> Oxalosuccinate + NADPH + H+ (R01899, EC 1.1.1.42). Catalysed by isocitrate dehydrogenase: AFULGI_00007260. Then: Oxalosuccinate <=> 2-Oxoglutarate + CO2 (R00268, EC 1.1.1.42). Catalysed by isocitrate dehydrogenase: AFULGI_00007260. Alternatively: Isocitrate + NADP+ <=> 2-Oxoglutarate + CO2 + NADPH + H+ (R00267, EC 1.1.1.42). Catalysed by isocitrate dehydrogenase: AFULGI_00007260.

Further reactions
L-Aspartate => 4-Phospho-L-aspartate. ATP + L-Aspartate <=> ADP + 4-Phospho-L-aspartate (R00480, EC 2.7.2.4). Catalysed by aspartate kinase: AFULGI_00007820.
4-Phospho-L-aspartate => L-Aspartate 4-semialdehyde. L-Aspartate 4-semialdehyde + Orthophosphate + NADP+ <=> 4-Phospho-L-aspartate + NADPH + H+ (R02291, EC 1.2.1.11). Catalysed by aspartate-semialdehyde dehydrogenase: AFULGI_00017580.
Links 2-Oxoglutarate + L-Phenylalanine and L-Glutamate + Phenylpyruvate. L-Phenylalanine + 2-Oxoglutarate <=> Phenylpyruvate + L-Glutamate (R00694, EC 2.6.1.1). Catalysed by aspartate aminotransferase: AFULGI_00023990, AFULGI_00026470.
Links 2-Oxoglutarate + L-Tyrosine and L-Glutamate + 3-(4-Hydroxyphenyl)pyruvate. L-Tyrosine + 2-Oxoglutarate <=> 3-(4-Hydroxyphenyl)pyruvate + L-Glutamate (R00734, EC 2.6.1.1). Catalysed by aspartate aminotransferase: AFULGI_00023990, AFULGI_00026470.
2-Oxoglutarate => Succinyl-CoA. 2 Reduced ferredoxin + Succinyl-CoA + CO2 + 2 H+ <=> 2 Oxidized ferredoxin + 2-Oxoglutarate + CoA (R01197, EC 1.2.7.11, 1.2.7.3). Catalysed by 2-oxoglutarate/2-oxoacid ferredoxin oxidoreductase subunit alpha: AFULGI_00004770, AFULGI_00008300; 2-oxoglutarate/2-oxoacid ferredoxin oxidoreductase subunit beta: AFULGI_00004760, AFULGI_00008310; 2-oxoglutarate ferredoxin oxidoreductase subunit delta: AFULGI_00004780; 2-oxoglutarate ferredoxin oxidoreductase subunit gamma: AFULGI_00004790.
Pyruvate => Acetyl-CoA. 2 Reduced ferredoxin + Acetyl-CoA + CO2 + 2 H+ <=> 2 Oxidized ferredoxin + Pyruvate + CoA (R01196, EC 1.2.7.1, 1.2.7.11). Catalysed by pyruvate ferredoxin oxidoreductase alpha subunit: AFULGI_00019500, AFULGI_00023210; pyruvate ferredoxin oxidoreductase beta subunit: AFULGI_00019510, AFULGI_00023200; pyruvate ferredoxin oxidoreductase delta subunit: AFULGI_00019490, AFULGI_00023220; pyruvate ferredoxin oxidoreductase gamma subunit: AFULGI_00019480, AFULGI_00023230; 2-oxoglutarate/2-oxoacid ferredoxin oxidoreductase subunit alpha: AFULGI_00004770, AFULGI_00008300; 2-oxoglutarate/2-oxoacid ferredoxin oxidoreductase subunit beta: AFULGI_00004760, AFULGI_00008310.
2-Oxobutanoate => Propanoyl-CoA. 2 Oxidized ferredoxin + 2-Oxobutanoate + CoA <=> 2 Reduced ferredoxin + Propanoyl-CoA + CO2 + 2 H+ (R01199, EC 1.2.7.1). Catalysed by pyruvate ferredoxin oxidoreductase alpha subunit: AFULGI_00019500, AFULGI_00023210; pyruvate ferredoxin oxidoreductase beta subunit: AFULGI_00019510, AFULGI_00023200; pyruvate ferredoxin oxidoreductase delta subunit: AFULGI_00019490, AFULGI_00023220; pyruvate ferredoxin oxidoreductase gamma subunit: AFULGI_00019480, AFULGI_00023230.
2-Oxobutanoate <=> (S)-2-Aminobutanoate. (S)-2-Aminobutanoate + 2-Oxoglutarate <=> 2-Oxobutanoate + L-Glutamate (R10991, EC 2.6.1.42). Catalysed by branched-chain amino acid aminotransferase: AFULGI_00010230.
Oxaloacetate <=> L-Aspartate. L-Aspartate + 2-Oxoglutarate <=> Oxaloacetate + L-Glutamate (R00355, EC 2.6.1.1). Catalysed by aspartate aminotransferase: AFULGI_00023990, AFULGI_00026470.
alpha-Isopropylmalate => (2R,3S)-3-Isopropylmalate. (2R,3S)-3-Isopropylmalate <=> alpha-Isopropylmalate (R10170, EC 4.2.1.33). Catalysed by 3-isopropylmalate/(R)-2-methylmalate dehydratase large subunit: AFULGI_00022230, AFULGI_00024710; 3-isopropylmalate/(R)-2-methylmalate dehydratase small subunit: AFULGI_00007090, AFULGI_00020120.
(2R,3S)-3-Isopropylmalate => 4-Methyl-2-oxopentanoate. (2R,3S)-3-Isopropylmalate + NAD+ <=> 4-Methyl-2-oxopentanoate + CO2 + NADH + H+ (R10052, EC 1.1.1.85). Catalysed by 3-isopropylmalate dehydrogenase: AFULGI_00007080.
4-Methyl-2-oxopentanoate <=> L-Leucine. L-Leucine + 2-Oxoglutarate <=> 4-Methyl-2-oxopentanoate + L-Glutamate (R01090, EC 2.6.1.42). Catalysed by branched-chain amino acid aminotransferase: AFULGI_00010230.
2-(2'-Methylthio)ethylmalic acid <=> 3-(2'-Methylthio)ethylmalic acid (R08620, EC 4.2.1.170). Catalysed by 3-isopropylmalate/(R)-2-methylmalate dehydratase large subunit: AFULGI_00022230, AFULGI_00024710.
Links 2-Oxo-5-methylthiopentanoic acid and Homomethionine. 2-Oxo-5-methylthiopentanoic acid + L-Amino acid <=> Homomethionine + 2-Oxo acid (R08622, EC 2.6.1.-). Catalysed by branched-chain amino acid aminotransferase: AFULGI_00010230.
2-(3'-Methylthio)propylmalic acid <=> 3-(3'-Methylthio)propylmalic acid (R08624, EC 4.2.1.170). Catalysed by 3-isopropylmalate/(R)-2-methylmalate dehydratase large subunit: AFULGI_00022230, AFULGI_00024710.
Links 2-Oxo-6-methylthiohexanoic acid and Dihomomethionine. 2-Oxo-6-methylthiohexanoic acid + L-Amino acid <=> Dihomomethionine + 2-Oxo acid (R08626, EC 2.6.1.-). Catalysed by branched-chain amino acid aminotransferase: AFULGI_00010230.
2-(4'-Methylthio)butylmalic acid <=> 3-(4'-Methylthio)butylmalic acid (R08628, EC 4.2.1.170). Catalysed by 3-isopropylmalate/(R)-2-methylmalate dehydratase large subunit: AFULGI_00022230, AFULGI_00024710.
2-(5'-Methylthio)pentylmalic acid <=> 3-(5'-Methylthio)pentylmalic acid (R08634, EC 4.2.1.170). Catalysed by 3-isopropylmalate/(R)-2-methylmalate dehydratase large subunit: AFULGI_00022230, AFULGI_00024710.
2-(6'-Methylthio)hexylmalic acid <=> 3-(6'-Methylthio)hexylmalic acid (R08641, EC 4.2.1.170). Catalysed by 3-isopropylmalate/(R)-2-methylmalate dehydratase large subunit: AFULGI_00022230, AFULGI_00024710.
2-(7'-Methylthio)heptylmalic acid <=> 3-(7'-Methylthio)heptylmalic acid (R08645, EC 4.2.1.170). Catalysed by 3-isopropylmalate/(R)-2-methylmalate dehydratase large subunit: AFULGI_00022230, AFULGI_00024710.

The pathway described above: 2-Oxocarboxylic acid metabolism - Archaeoglobus fulgidus DSM 8774
KEGG pathway afg01210
Class: Pathway map

2-Oxocarboxylic acids, also called 2-oxo acids and alpha-keto acids, are the most elementary set of metabolites that includes pyruvate (2-oxopropanoate), 2-oxobutanoate, oxaloacetate (2-oxosuccinate) and 2-oxoglutarate. This diagram illustrates the architecture of chain extension and modification reaction modules for 2-oxocarboxylic acids. The chain extension module RM001 is a tricarboxylic pathway where acetyl-CoA derived carbon is used to extend the chain length by one. The chain modification modules RM002 (including RM032) and RM033, together with a reductive amination step (RC00006 or RC00036), generate basic and branched-chain amino acids, respectively. The modification module RM030 is used in the biosynthesis of glucosinolates, a class of plant secondary metabolites, for conversion to oxime followed by addition of thio-glucose moiety. Furthermore, the chain extension from 2-oxoadipate to 2-oxosuberate is followed by coenzyme B biosynthesis in methonogenic archaea.

Modules complete in this genome
Valine/isoleucine biosynthesis, pyruvate => valine / 2-oxobutanoate => isoleucine (M00019)
Citrate cycle, second carbon oxidation, 2-oxoglutarate => oxaloacetate (M00011)
Isoleucine biosynthesis, pyruvate => 2-oxobutanoate (M00535)
Leucine biosynthesis, 2-oxoisovalerate => 2-oxoisocaproate (M00432)
Pyruvate oxidation, pyruvate => acetyl-CoA (M00307)
